One subsystem of mergedModel (LewisLabUCSD/celegans_reconciliation), a genome-scale metabolic model of Caenorhabditis elegans: 135 reactions and 51 genes.

1. RXN909 122 c
   ATP + CoA + Hexanoate => Diphosphate + H+ + AMP + Hexanoyl-CoA (n-C6:0CoA)  (cytosol)
   Genes: (acs-17) or (acs-2) or (acs-16) or (acs-16) or (acs-15) or (acs-18) or (acs-23) or (acs-3) or (acs-13) or (acs-14)
   Note: Synonyms: none
proteins: C46F4.2, F28F8.2, F37C12.7, F47G6.2, R07C3.4, R09E10.3, R09E10.4, T08B1.6, Y65B4BL.5, Y76A2B.3
citations:

2. Hexanoyl-CoA:(acceptor) 2,3-oxidoreductase
   H+ + FAD + Hexanoyl-CoA (n-C6:0CoA) => FADH2 + trans-Hex-2-enoyl-CoA  (cytosol)
   Genes: (acox-1.6) or (acox-3) or (F25C8.1) or (acox-1.4) or (acox-1.3) or (acox-1.2) or (acox-1.1) or (acox-1.5)
   Note: Synonyms: none
proteins: F59F4.1, F58F9.7, F25C8.1, F08A8.4, F08A8.3, F08A8.2, MONOMER909-4062, C48B4.1
citations:

3. carnitine O-hexanoyltransferase
   L-Carnitine + Hexanoyl-CoA (n-C6:0CoA) <=> L-Hexanoylcarnitine + CoA  (cytosol)
   Genes: T20B3.1
   Note: Synonyms: none
proteins: T20B3.1
citations:

4. RXN909 98 c
   H+ + FAD + Hexanoyl-CoA (n-C6:0CoA) => FADH2 + trans-Hex-2-enoyl-CoA  (cytosol)
   Genes: (acds-10) or (acdh-8)
   Note: Synonyms: none
proteins: K09H11.1, K05F1.3
citations:

5. cerotoyl-CoA synthase
   ATP + CoA + cerotate => Diphosphate + H+ + AMP + cerotoyl-CoA  (cytosol)
   Genes: (acs-20) or (acs-14) or (acs-13) or (acs-3) or (acs-23) or (acs-18) or (acs-15) or (acs-16) or (acs-2) or (acs-17) or (acs-16)
   Note: Synonyms: none
proteins: F28D1.9, Y76A2B.3, Y65B4BL.5, T08B1.6, R09E10.4, R09E10.3, R07C3.4, F37C12.7, F28F8.2, C46F4.2, F47G6.2
citations:

6. RXN909 223 c
   L-Carnitine + cerotoyl-CoA <=> cerotoylcarnitine + CoA  (cytosol)
   Genes: (cpt-2) or (cpt-1)
   Note: Synonyms: none
proteins: R07H5.2, Y46G5A.17
citations:

7. cerotoyl-CoA dehydrogenase
   H+ + FAD + cerotoyl-CoA => FADH2  (cytosol)
   Genes: (acds-10) or (acdh-8)
   Note: Synonyms: none
proteins: K09H11.1, K05F1.3
citations:

8. RXN909 122 m
   ATP + CoA + Hexanoate => Diphosphate + H+ + AMP + Hexanoyl-CoA (n-C6:0CoA)  (mitochondrion)
   Genes: (acs-2) or (acs-15) or (acs-18) or (acs-23)
   Note: Synonyms: none
proteins: F28F8.2, R07C3.4, R09E10.3, R09E10.4
citations:

9. Hexanoyl-CoA:(acceptor) 2,3-oxidoreductase
   H+ + FAD + Hexanoyl-CoA (n-C6:0CoA) => FADH2 + trans-Hex-2-enoyl-CoA  (mitochondrion)
   Genes: (acox-1.4) or (acox-1.1)
   Note: Synonyms: none
proteins: F08A8.4, MONOMER909-4062
citations:

10. carnitine O-hexanoyltransferase
   L-Carnitine + Hexanoyl-CoA (n-C6:0CoA) <=> L-Hexanoylcarnitine + CoA  (mitochondrion)
   Genes: T20B3.1
   Note: Synonyms: none
proteins: T20B3.1
citations:

11. RXN909 98 m
   H+ + FAD + Hexanoyl-CoA (n-C6:0CoA) => FADH2 + trans-Hex-2-enoyl-CoA  (mitochondrion)
   Genes: (acdh-3) or (acdh-7) or (acdh-10) or (acdh-8)
   Note: Synonyms: none
proteins: K06A5.6, T25G12.5, T08G2.3, K05F1.3
citations:

12. cerotoyl-CoA synthase
   ATP + CoA + cerotate => Diphosphate + H+ + AMP + cerotoyl-CoA  (mitochondrion)
   Genes: (acs-20) or (acs-23) or (acs-18) or (acs-15) or (acs-2)
   Note: Synonyms: none
proteins: F28D1.9, R09E10.4, R09E10.3, R07C3.4, F28F8.2
citations:

13. RXN909 223 m
   L-Carnitine + cerotoyl-CoA <=> cerotoylcarnitine + CoA  (mitochondrion)
   Genes: cpt-1
   Note: Synonyms: none
proteins: Y46G5A.17
citations:

14. cerotoyl-CoA dehydrogenase
   H+ + FAD + cerotoyl-CoA => trans-hexacos-2-enoyl-CoA + FADH2  (mitochondrion)
   Genes: (acdh-7) or (acdh-8) or (acdh-10)
   Note: Synonyms: none
proteins: T25G12.5, K05F1.3, T08G2.3
citations:

15. enoyl-CoA hydratase
   trans-hexacos-2-enoyl-CoA + H2O => (S)-3-hydroxyhexacosanoyl-CoA  (mitochondrion)
   Genes: (ech-3) or (ech-5) or (ech-7) or (ech-1.1) or (ech-6)
   Note: Synonyms: none
proteins: F43H9.1, F56B3.5, Y105E8A.4, C29F3.1, T05G5.6
citations:

16. (S)-3-hydroxyacyl-CoA dehydrogenase
   (S)-3-hydroxyhexacosanoyl-CoA + NAD+ => 3-oxohexacosanoyl-CoA + H+ + NADH  (mitochondrion)
   Genes: (B0272.3) or (ech-9) or (F54C8.1)
   Note: Synonyms: none
proteins: B0272.3, F01G10.3, F54C8.1
citations:

17. acetyl-CoA acyltransferase
   3-oxohexacosanoyl-CoA + CoA => tetracosanoyl-CoA + Acetyl-CoA  (mitochondrion)
   Genes: (hadb-1) or (acaa-2)
   Note: Synonyms: none
proteins: B0303.3, F53A2.7
citations:

18. carnitine O-acetyltransferase
   L-Carnitine + Acetyl-CoA <=> CoA + O-Acetylcarnitine  (mitochondrion)
   Genes: (B0395.3) or (cpt-2)
   Note: Synonyms: none
proteins: B0395.3
citations:

19. butanoyl-CoA:acetyl-CoA C-butanoyltransferase
   Acetyl-CoA + Butanoyl-CoA <=> CoA + 3-Oxohexanoyl-CoA  (mitochondrion)
   Genes: (hadb-1 or acaa-2) or (T02G5.4 or T02G5.7 or kat-1)
   Note: Synonyms: none
proteins: T02G5.8, F53A2.7
citations:

20. (S)-hydroxyhexanoyl-CoA:NAD+ oxidoreductase
   NAD+ + (S)-3-Hydroxyhexanoyl-CoA <=> H+ + NADH + 3-Oxohexanoyl-CoA  (mitochondrion)
   Genes: (B0272.3 or F54C8.1 or ech-8 or ech-9 or hacd-1) or (ech-1.2 or ech-1.1)
   Note: Synonyms: none
proteins: C29F3.1
citations:

21. RXN909 224 m
   tetracosanoyl-CoA + L-Carnitine <=> CoA + tetracosanoylcarnitine  (mitochondrion)
   Genes: cpt-1
   Note: Synonyms: none
proteins: Y46G5A.17
citations:

22. acyl-CoA dehydrogenase
   tetracosanoyl-CoA + H+ + FAD => trans-tetracos-2-enoyl-CoA + FADH2  (mitochondrion)
   Genes: (acdh-7) or (acdh-8) or (acdh-10)
   Note: Synonyms: none
proteins: T25G12.5, K05F1.3, T08G2.3
citations:

23. enoyl-CoA hydratase
   trans-tetracos-2-enoyl-CoA + H2O => 3-hydroxytetracosanoyl-CoA  (mitochondrion)
   Genes: (ech-3) or (ech-5) or (ech-7) or (ech-1.1) or (ech-6)
   Note: Synonyms: none
proteins: F43H9.1, F56B3.5, Y105E8A.4, C29F3.1, T05G5.6
citations:

24. 3-hydroxyacyl-CoA dehydrogenase
   3-hydroxytetracosanoyl-CoA + NAD+ => 3-oxotetracosanoyl-CoA + H+ + NADH  (mitochondrion)
   Genes: (B0272.3) or (ech-9) or (F54C8.1)
   Note: Synonyms: none
proteins: B0272.3, F01G10.3, F54C8.1
citations:

25. acetyl-CoA acyltransferase
   3-oxotetracosanoyl-CoA + CoA => docosanoyl-CoA + Acetyl-CoA  (mitochondrion)
   Genes: (hadb-1) or (acaa-2)
   Note: Synonyms: none
proteins: B0303.3, F53A2.7
citations:

26. RXN909 225 m
   docosanoyl-CoA + L-Carnitine <=> CoA + docosanoylcarnitine  (mitochondrion)
   Genes: cpt-1
   Note: Synonyms: none
proteins: Y46G5A.17
citations:

27. Docosanoyl-CoA dehydrogenase
   docosanoyl-CoA + H+ + FAD => trans-2-docos-enoyl-CoA + FADH2  (mitochondrion)
   Genes: (acdh-7) or (acdh-8) or (acdh-10)
   Note: Synonyms: none
proteins: T25G12.5, K05F1.3, T08G2.3
citations:

28. enoyl-CoA hydratase
   H2O + trans-2-docos-enoyl-CoA => 3-hydroxydocosanoyl-CoA  (mitochondrion)
   Genes: (ech-3) or (ech-5) or (ech-7) or (ech-1.1) or (ech-6)
   Note: Synonyms: none
proteins: F43H9.1, F56B3.5, Y105E8A.4, C29F3.1, T05G5.6
citations:

29. 3-hydroxyacyl-CoA dehydrogenase
   3-hydroxydocosanoyl-CoA + NAD+ => H+ + NADH + 3-oxo-behenyl-CoA  (mitochondrion)
   Genes: (B0272.3) or (ech-9) or (F54C8.1)
   Note: Synonyms: none
proteins: B0272.3, F01G10.3, F54C8.1
citations:

30. acetyl-CoA acyltransferase
   CoA + 3-oxo-behenyl-CoA => Acetyl-CoA + arachidoyl-CoA  (mitochondrion)
   Genes: (hadb-1) or (acaa-2)
   Note: Synonyms: none
proteins: B0303.3, F53A2.7
citations:

31. RXN909 170 m
   H+ + FAD + arachidoyl-CoA => trans-eicos-2-enoyl-CoA + FADH2  (mitochondrion)
   Genes: (acdh-7) or (acdh-8) or (acdh-10)
   Note: Synonyms: none
proteins: T25G12.5, K05F1.3, T08G2.3
citations:

32. enoyl-CoA hydratase
   trans-eicos-2-enoyl-CoA + H2O => 3-hydroxyicosanoyl-CoA  (mitochondrion)
   Genes: (ech-6) or (ech-7) or (ech-5) or (ech-3) or (ech-1.1)
   Note: Synonyms: none
proteins: T05G5.6, Y105E8A.4, F56B3.5, F43H9.1, C29F3.1
citations:

33. 3-hydroxyacyl-CoA dehydrogenase
   3-hydroxyicosanoyl-CoA + NAD+ => 3-oxoicosanoyl-CoA + H+ + NADH  (mitochondrion)
   Genes: (B0272.3) or (F54C8.1) or (ech-9)
   Note: Synonyms: none
proteins: B0272.3, F54C8.1, F01G10.3
citations:

34. acetyl-CoA acyltransferase
   3-oxoicosanoyl-CoA + CoA => Acetyl-CoA + Stearoyl-CoA (n-C18:0CoA)  (mitochondrion)
   Genes: (hadb-1) or (acaa-2)
   Note: Synonyms: none
proteins: B0303.3, F53A2.7
citations:

35. Stearoyl-CoA Carnitine transferase
   L-Carnitine + Stearoyl-CoA (n-C18:0CoA) => octadecanoylcarnitine + CoA  (mitochondrion)
   Genes: cpt-1
   Note: Synonyms: none
proteins: Y46G5A.17
citations:

36. steroyl-CoA oxidase
   H+ + FAD + Stearoyl-CoA (n-C18:0CoA) => FADH2 + trans-Octadec-2-enoyl-CoA  (mitochondrion)
   Genes: (acox-1.4) or (acox-1.1)
   Note: Synonyms: none
proteins: F08A8.4, MONOMER909-4062
citations:

37. (S)-3-Hydroxyoctadecanoyl-CoA hydro-lyase
   H2O + trans-Octadec-2-enoyl-CoA => (S)-3-Hydroxyoctadecanoyl-CoA  (mitochondrion)
   Genes: (ech-6) or (ech-3) or (ech-5) or (ech-7) or (ech-1.1)
   Note: Synonyms: none
proteins: T05G5.6, F43H9.1, F56B3.5, Y105E8A.4, C29F3.1
citations:

38. (S)-3-Hydroxyoctadecanoyl-CoA:NAD+ oxidoreductase
   NAD+ + (S)-3-Hydroxyoctadecanoyl-CoA => H+ + NADH + 3-oxo-stearoyl-CoA  (mitochondrion)
   Genes: (B0272.3) or (ech-9) or (F54C8.1)
   Note: Synonyms: none
proteins: B0272.3, F01G10.3, F54C8.1
citations:

39. palmitoyl-CoA:acetylCoA C-palmitoyltransferase
   CoA + 3-oxo-stearoyl-CoA => Acetyl-CoA + Palmitoyl-CoA (n-C16:0CoA)  (mitochondrion)
   Genes: (hadb-1) or (acaa-2)
   Note: Synonyms: none
proteins: B0303.3, F53A2.7
citations:

40. Palmitoyl-CoA:oxygen 2-oxidoreductase
   H+ + FAD + Palmitoyl-CoA (n-C16:0CoA) <=> FADH2 + trans-Hexadec-2-enoyl-CoA  (mitochondrion)
   Genes: (acdh-7) or (acdh-10) or (acdh-8)
   Note: Synonyms: none
proteins: T25G12.5, T08G2.3, K05F1.3
citations:

41. Palmitoyl-CoA:oxygen 2-oxidoreductase
   FADH2 + trans-Hexadec-2-enoyl-CoA <=> H+ + FAD + Palmitoyl-CoA (n-C16:0CoA)  (mitochondrion)
   Genes: (acox-1.4) or (acox-1.1)
   Note: Synonyms: none
proteins: F08A8.4, MONOMER909-4062
citations:

42. Palmitoyl-CoA:L-carnitine O-palmitoyltransferase
   L-Carnitine + Palmitoyl-CoA (n-C16:0CoA) <=> L-Palmitoylcarnitine + CoA  (mitochondrion)
   Genes: (cpt-1) or (cpt-2)
   Note: Synonyms: none
proteins: Y46G5A.17
citations:

43. (S)-3-Hydroxyoctadecanoyl-CoA:NAD+ oxidoreductase
   NAD+ + (S)-3-Hydroxyoctadecanoyl-CoA => H+ + NADH + 3-oxo-stearoyl-CoA  (mitochondrion)
   Genes: ech-1.1
   Note: Synonyms: none
proteins: C29F3.1
citations:

44. stearoyl-CoA oxidase
   H+ + FAD + Stearoyl-CoA (n-C18:0CoA) => FADH2 + trans-Octadec-2-enoyl-CoA  (mitochondrion)
   Genes: (acdh-10) or (acdh-8) or (acdh-7)
   Note: Synonyms: none
proteins: T08G2.3, K05F1.3, T25G12.5
citations:

45. RXN909 226 m
   L-Carnitine + arachidoyl-CoA <=> CoA + arachidoylcarnitine  (mitochondrion)
   Genes: cpt-1
   Note: Synonyms: none
proteins: Y46G5A.17
citations:

46. arachidoyl-CoA synthase
   ATP + CoA + arachidate => Diphosphate + H+ + AMP + arachidoyl-CoA  (cytosol)
   Genes: (acs-13) or (acs-14) or (acs-3) or (acs-23) or (acs-18) or (acs-15) or (acs-16) or (acs-2) or (acs-17) or (acs-16)
   Note: Synonyms: none
proteins: Y65B4BL.5, Y76A2B.3, T08B1.6, R09E10.4, R09E10.3, R07C3.4, F37C12.7, F28F8.2, C46F4.2, F47G6.2
citations:

47. RXN909 170 c
   H+ + FAD + arachidoyl-CoA => trans-eicos-2-enoyl-CoA + FADH2  (cytosol)
   Genes: (acds-10) or (acdh-8)
   Note: Synonyms: none
proteins: K09H11.1, K05F1.3
citations:

48. enoyl-CoA hydratase
   trans-eicos-2-enoyl-CoA + H2O => 3-hydroxyicosanoyl-CoA  (cytosol)
   Genes: (ech-1.2) or (ech-6) or (ech-7) or (ech-5) or (ech-3) or (ech-1.1)
   Note: Synonyms: none
proteins: MONOMER909-4469, T05G5.6, Y105E8A.4, F56B3.5, F43H9.1, C29F3.1
citations:

49. 3-hydroxyacyl-CoA dehydrogenase
   3-hydroxyicosanoyl-CoA + NAD+ => 3-oxoicosanoyl-CoA + H+ + NADH  (cytosol)
   Genes: (hacd-1) or (B0272.3) or (F54C8.1) or (ech-9) or (ech-8)
   Note: Synonyms: none
proteins: R09B5.6, B0272.3, F54C8.1, F01G10.3, F01G10.2
citations:

50. acetyl-CoA acyltransferase
   3-oxoicosanoyl-CoA + CoA => Acetyl-CoA + Stearoyl-CoA (n-C18:0CoA)  (cytosol)
   Genes: acaa-2
   Note: Synonyms: none
proteins: F53A2.7
citations:

51. carnitine O-acetyltransferase
   L-Carnitine + Acetyl-CoA <=> CoA + O-Acetylcarnitine  (cytosol)
   Genes: B0395.3
   Note: Synonyms: none
proteins: B0395.3
citations:

52. butanoyl-CoA:acetyl-CoA C-butanoyltransferase
   Acetyl-CoA + Butanoyl-CoA <=> CoA + 3-Oxohexanoyl-CoA  (cytosol)
   Genes: (kat-1) or (T02G5.7) or (T02G5.4) or (acaa-2)
   Note: Synonyms: none
proteins: T02G5.8, T02G5.7, T02G5.4, F53A2.7
citations:

53. (S)-hydroxyhexanoyl-CoA:NAD+ oxidoreductase
   NAD+ + (S)-3-Hydroxyhexanoyl-CoA <=> H+ + NADH + 3-Oxohexanoyl-CoA  (cytosol)
   Genes: (ech-1.2) or (ech-1.1)
   Note: Synonyms: none
proteins: MONOMER909-4469, C29F3.1
citations:

54. Stearoyl-CoA Carnitine transferase
   L-Carnitine + Stearoyl-CoA (n-C18:0CoA) => octadecanoylcarnitine + CoA  (cytosol)
   Genes: (cpt-2) or (cpt-1)
   Note: Synonyms: none
proteins: R07H5.2, Y46G5A.17
citations:

55. steroyl-CoA oxidase
   H+ + FAD + Stearoyl-CoA (n-C18:0CoA) => FADH2 + trans-Octadec-2-enoyl-CoA  (cytosol)
   Genes: (acox-1.5) or (acox-1.2) or (acox-1.3) or (acox-1.4) or (F25C8.1) or (acox-3) or (acox-1.6) or (acox-1.1)
   Note: Synonyms: none
proteins: C48B4.1, F08A8.2, F08A8.3, F08A8.4, F25C8.1, F58F9.7, F59F4.1, MONOMER909-4062
citations:

56. (S)-3-Hydroxyoctadecanoyl-CoA hydro-lyase
   H2O + trans-Octadec-2-enoyl-CoA => (S)-3-Hydroxyoctadecanoyl-CoA  (cytosol)
   Genes: (ech-6) or (ech-3) or (ech-5) or (ech-7) or (ech-1.2) or (ech-1.1) or (hpo-8)
   Note: Synonyms: none
proteins: T05G5.6, F43H9.1, F56B3.5, Y105E8A.4, MONOMER909-4469, C29F3.1
citations:

57. (S)-3-Hydroxyoctadecanoyl-CoA:NAD+ oxidoreductase
   NAD+ + (S)-3-Hydroxyoctadecanoyl-CoA => H+ + NADH + 3-oxo-stearoyl-CoA  (cytosol)
   Genes: (B0272.3) or (ech-8) or (ech-9) or (F54C8.1) or (hacd-1)
   Note: Synonyms: none
proteins: B0272.3, F01G10.2, F01G10.3, F54C8.1, R09B5.6
citations:

58. palmitoyl-CoA:acetylCoA C-palmitoyltransferase
   CoA + 3-oxo-stearoyl-CoA => Acetyl-CoA + Palmitoyl-CoA (n-C16:0CoA)  (cytosol)
   Genes: acaa-2
   Note: Synonyms: none
proteins: F53A2.7
citations:

59. Palmitoyl-CoA:oxygen 2-oxidoreductase
   H+ + FAD + Palmitoyl-CoA (n-C16:0CoA) <=> FADH2 + trans-Hexadec-2-enoyl-CoA  (cytosol)
   Genes: (acds-10) or (acdh-8)
   Note: Synonyms: none
proteins: K09H11.1, K05F1.3
citations:

60. Palmitoyl-CoA:oxygen 2-oxidoreductase
   FADH2 + trans-Hexadec-2-enoyl-CoA <=> H+ + FAD + Palmitoyl-CoA (n-C16:0CoA)  (cytosol)
   Genes: (acox-1.6) or (acox-3) or (F25C8.1) or (acox-1.4) or (acox-1.3) or (acox-1.2) or (acox-1.1) or (acox-1.5)
   Note: Synonyms: none
proteins: F59F4.1, F58F9.7, F25C8.1, F08A8.4, F08A8.3, F08A8.2, MONOMER909-4062, C48B4.1
citations:

61. Palmitoyl-CoA:L-carnitine O-palmitoyltransferase
   L-Carnitine + Palmitoyl-CoA (n-C16:0CoA) <=> L-Palmitoylcarnitine + CoA  (cytosol)
   Genes: (cpt-2) or (cpt-1) or (cpt-5) or (cpt-4) or (cpt-6) or (cpt-3)
   Note: Synonyms: none
proteins: R07H5.2, Y46G5A.17
citations:

62. (S)-3-Hydroxyoctadecanoyl-CoA:NAD+ oxidoreductase
   NAD+ + (S)-3-Hydroxyoctadecanoyl-CoA => H+ + NADH + 3-oxo-stearoyl-CoA  (cytosol)
   Genes: (ech-1.1) or (ech-1.2)
   Note: Synonyms: none
proteins: C29F3.1, MONOMER909-4469
citations:

63. stearoyl-CoA oxidase
   H+ + FAD + Stearoyl-CoA (n-C18:0CoA) => FADH2 + trans-Octadec-2-enoyl-CoA  (cytosol)
   Genes: (acds-10) or (acdh-8)
   Note: Synonyms: none
proteins: K09H11.1, K05F1.3
citations:

64. RXN909 226 c
   L-Carnitine + arachidoyl-CoA <=> CoA + arachidoylcarnitine  (cytosol)
   Genes: (cpt-2) or (cpt-1)
   Note: Synonyms: none
proteins: R07H5.2, Y46G5A.17
citations:

65. arachidoyl-CoA synthase
   ATP + CoA + arachidate => Diphosphate + H+ + AMP + arachidoyl-CoA  (mitochondrion)
   Genes: (acs-23) or (acs-18) or (acs-15) or (acs-2)
   Note: Synonyms: none
proteins: R09E10.4, R09E10.3, R07C3.4, F28F8.2
citations:

66. caprate:CoA-ligase
   ATP + CoA + caprate => Diphosphate + H+ + AMP + decanoyl-CoA  (mitochondrion)
   Genes: (acs-2) or (acs-15) or (acs-18) or (acs-23)
   Note: Synonyms: none
proteins: F28F8.2, R07C3.4, R09E10.3, R09E10.4
citations:

67. Decanoyl-CoA:(acceptor) 2,3-oxidoreductase
   H+ + FAD + decanoyl-CoA => FADH2 + trans-Dec-2-enoyl-CoA  (mitochondrion)
   Genes: (acdh-7) or (acdh-10) or (acdh-8)
   Note: Synonyms: none
proteins: T25G12.5, T08G2.3, K05F1.3
citations:

68. Decanoyl-CoA:(acceptor) 2,3-oxidoreductase
   H+ + FAD + decanoyl-CoA => FADH2 + trans-Dec-2-enoyl-CoA  (mitochondrion)
   Genes: (acox-1.4) or (acox-1.1)
   Note: Synonyms: none
proteins: F08A8.4, MONOMER909-4062
citations:

69. decanoyl CoA carnitine transferase
   L-Carnitine + decanoyl-CoA <=> decanoylcarnitine + CoA  (mitochondrion)
   Genes: cpt-1
   Note: Synonyms: none
proteins: Y46G5A.17
citations:

70. caprate:CoA-ligase
   ATP + CoA + caprate => Diphosphate + H+ + AMP + decanoyl-CoA  (cytosol)
   Genes: (acs-17) or (acs-2) or (acs-16) or (acs-16) or (acs-15) or (acs-18) or (acs-23) or (acs-3) or (acs-13) or (acs-14)
   Note: Synonyms: none
proteins: C46F4.2, F28F8.2, F37C12.7, F47G6.2, R07C3.4, R09E10.3, R09E10.4, T08B1.6, Y65B4BL.5, Y76A2B.3
citations:

71. Decanoyl-CoA:(acceptor) 2,3-oxidoreductase
   H+ + FAD + decanoyl-CoA => FADH2 + trans-Dec-2-enoyl-CoA  (cytosol)
   Genes: (acds-10) or (acdh-8)
   Note: Synonyms: none
proteins: K09H11.1, K05F1.3
citations:

72. Decanoyl-CoA:(acceptor) 2,3-oxidoreductase
   H+ + FAD + decanoyl-CoA => FADH2 + trans-Dec-2-enoyl-CoA  (cytosol)
   Genes: (acox-1.6) or (acox-3) or (F25C8.1) or (acox-1.4) or (acox-1.3) or (acox-1.2) or (acox-1.1) or (acox-1.5)
   Note: Synonyms: none
proteins: F59F4.1, F58F9.7, F25C8.1, F08A8.4, F08A8.3, F08A8.2, MONOMER909-4062, C48B4.1
citations:

73. decanoyl CoA carnitine transferase
   L-Carnitine + decanoyl-CoA <=> decanoylcarnitine + CoA  (cytosol)
   Genes: (cpt-2) or (cpt-1)
   Note: Synonyms: none
proteins: R07H5.2, Y46G5A.17
citations:

74. RXN909 95 m
   NAD+ + (S)-3-hydroxyoctanoyl-CoA <=> H+ + NADH + 3-oxooctanoyl-CoA  (mitochondrion)
   Genes: (B0272.3 or F54C8.1 or ech-8 or ech-9 or hacd-1) or (ech-1.2 or ech-1.1)
   Note: Synonyms: none
proteins: C29F3.1
citations:

75. RXN909 95 c
   NAD+ + (S)-3-hydroxyoctanoyl-CoA <=> H+ + NADH + 3-oxooctanoyl-CoA  (cytosol)
   Genes: (ech-1.2) or (ech-1.1)
   Note: Synonyms: none
proteins: MONOMER909-4469, C29F3.1
citations:

76. laurate:CoA-ligase
   ATP + CoA + Dodecanoate (n-C12:0) => Diphosphate + H+ + AMP + Dodecanoyl-CoA (n-C12:0CoA)  (cytosol)
   Genes: (acs-17) or (acs-2) or (acs-16) or (acs-16) or (acs-15) or (acs-18) or (acs-23) or (acs-3) or (acs-13) or (acs-14) or (acs-5) or (acs-4)
   Note: Synonyms: none
proteins: C46F4.2, F28F8.2, F37C12.7, F47G6.2, R07C3.4, R09E10.3, R09E10.4, T08B1.6, Y65B4BL.5, Y76A2B.3
citations:

77. RXN909 133 c
   L-Carnitine + Dodecanoyl-CoA (n-C12:0CoA) <=> lauroylcarnitine + CoA  (cytosol)
   Genes: (cpt-2) or (cpt-1)
   Note: Synonyms: none
proteins: R07H5.2, Y46G5A.17
citations:

78. RXN909 82 c
   H+ + FAD + Dodecanoyl-CoA (n-C12:0CoA) => FADH2 + trans-Dodec-2-enoyl-CoA  (cytosol)
   Genes: (acds-10) or (acdh-8)
   Note: Synonyms: none
proteins: K09H11.1, K05F1.3
citations:

79. Lauroyl-CoA:(acceptor) 2,3-oxidoreductase
   H+ + FAD + Dodecanoyl-CoA (n-C12:0CoA) => FADH2 + trans-Dodec-2-enoyl-CoA  (cytosol)
   Genes: (acox-1.6) or (acox-3) or (F25C8.1) or (acox-1.4) or (acox-1.3) or (acox-1.2) or (acox-1.1) or (acox-1.5)
   Note: Synonyms: none
proteins: F59F4.1, F58F9.7, F25C8.1, F08A8.4, F08A8.3, F08A8.2, MONOMER909-4062, C48B4.1
citations:

80. laurate:CoA-ligase
   ATP + CoA + Dodecanoate (n-C12:0) => Diphosphate + H+ + AMP + Dodecanoyl-CoA (n-C12:0CoA)  (mitochondrion)
   Genes: (acs-2) or (acs-15) or (acs-18) or (acs-23)
   Note: Synonyms: none
proteins: F28F8.2, R07C3.4, R09E10.3, R09E10.4
citations:

81. RXN909 133 m
   L-Carnitine + Dodecanoyl-CoA (n-C12:0CoA) <=> lauroylcarnitine + CoA  (mitochondrion)
   Genes: cpt-1
   Note: Synonyms: none
proteins: Y46G5A.17
citations:

82. RXN909 82 m
   H+ + FAD + Dodecanoyl-CoA (n-C12:0CoA) => FADH2 + trans-Dodec-2-enoyl-CoA  (mitochondrion)
   Genes: (acdh-7) or (acdh-10) or (acdh-8)
   Note: Synonyms: none
proteins: T25G12.5, T08G2.3, K05F1.3
citations:

83. Lauroyl-CoA:(acceptor) 2,3-oxidoreductase
   H+ + FAD + Dodecanoyl-CoA (n-C12:0CoA) => FADH2 + trans-Dodec-2-enoyl-CoA  (mitochondrion)
   Genes: (acox-1.4) or (acox-1.1)
   Note: Synonyms: none
proteins: F08A8.4, MONOMER909-4062
citations:

84. (S)-hydroxydecanoyl-CoA:NAD+ oxidoreductase
   NAD+ + (S)-3-Hydroxydecanoyl-CoA <=> H+ + NADH + 3-Oxodecanoyl-CoA  (cytosol)
   Genes: (ech-1.2) or (ech-1.1)
   Note: Synonyms: none
proteins: MONOMER909-4469, C29F3.1
citations:

85. (S)-hydroxydecanoyl-CoA:NAD+ oxidoreductase
   NAD+ + (S)-3-Hydroxydecanoyl-CoA <=> H+ + NADH + 3-Oxodecanoyl-CoA  (mitochondrion)
   Genes: (B0272.3 or F54C8.1 or ech-8 or ech-9 or hacd-1) or (ech-1.2 or ech-1.1)
   Note: Synonyms: none
proteins: C29F3.1
citations:

86. stearoyl-CoA synthase
   ATP + CoA + octadecanoate (n-C18:0) => Diphosphate + H+ + AMP + Stearoyl-CoA (n-C18:0CoA)  (mitochondrion)
   Genes: (acs-2) or (acs-15) or (acs-18) or (acs-23)
   Note: Synonyms: none
proteins: F28F8.2, R07C3.4, R09E10.3, R09E10.4
citations:

87. stearoyl-CoA synthase
   ATP + CoA + octadecanoate (n-C18:0) => Diphosphate + H+ + AMP + Stearoyl-CoA (n-C18:0CoA)  (cytosol)
   Genes: (acs-16) or (acs-17) or (acs-2) or (acs-16) or (acs-15) or (acs-18) or (acs-23) or (acs-3) or (acs-13) or (acs-14)
   Note: Synonyms: none
proteins: F47G6.2, C46F4.2, F28F8.2, F37C12.7, R07C3.4, R09E10.3, R09E10.4, T08B1.6, Y65B4BL.5, Y76A2B.3
citations:

88. (S)-3-Hydroxyhexadecanoyl-CoA:NAD+ oxidoreductase
   NAD+ + (S)-3-Hydroxyhexadecanoyl-CoA <=> H+ + NADH + 3-Oxohexadecanoyl-CoA  (cytosol)
   Genes: (hacd-1) or (F54C8.1) or (ech-9) or (ech-8) or (B0272.3)
   Note: Synonyms: none
proteins: R09B5.6, F54C8.1, F01G10.3, F01G10.2, B0272.3
citations:

89. (S)-3-Hydroxyhexadecanoyl-CoA:NAD+ oxidoreductase
   NAD+ + (S)-3-Hydroxyhexadecanoyl-CoA <=> H+ + NADH + 3-Oxohexadecanoyl-CoA  (mitochondrion)
   Genes: (F54C8.1) or (ech-9) or (B0272.3) or (ech-8) or (ech-1.2) or (ech-1.1)
   Note: Synonyms: none
proteins: F54C8.1, F01G10.3, B0272.3
citations:

90. butyrate:CoA-ligase
   ATP + CoA + butyrate => Diphosphate + H+ + AMP + Butanoyl-CoA  (cytosol)
   Genes: (acs-17) or (acs-2) or (acs-16) or (acs-16) or (acs-15) or (acs-18) or (acs-23) or (acs-3) or (acs-13) or (acs-14)
   Note: Synonyms: none
proteins: C46F4.2, F28F8.2, F37C12.7, F47G6.2, R07C3.4, R09E10.3, R09E10.4, T08B1.6, Y65B4BL.5, Y76A2B.3
citations:

91. Butanoyl-CoA:oxygen 2-oxidoreductase
   H+ + FAD + Butanoyl-CoA => FADH2 + Crotonoyl-CoA  (cytosol)
   Genes: (acds-10) or (acdh-8)
   Note: Synonyms: none
proteins: K09H11.1, K05F1.3
citations:

92. carnitine butyryl coenzyme A transferase
   L-Carnitine + Butanoyl-CoA <=> O-Butanoylcarnitine + CoA  (cytosol)
   Genes: B0395.3
   Note: Synonyms: none
proteins: B0395.3
citations:

93. Butanoyl-CoA:oxygen 2-oxidoreductase
   H+ + FAD + Butanoyl-CoA => FADH2 + Crotonoyl-CoA  (cytosol)
   Genes: (acox-1.6) or (acox-3) or (F25C8.1) or (acox-1.4) or (acox-1.3) or (acox-1.2) or (acox-1.1) or (acox-1.5)
   Note: Synonyms: none
proteins: F59F4.1, F58F9.7, F25C8.1, F08A8.4, F08A8.3, F08A8.2, MONOMER909-4062, C48B4.1
citations:

94. butyrate:CoA-ligase
   ATP + CoA + butyrate => Diphosphate + H+ + AMP + Butanoyl-CoA  (mitochondrion)
   Genes: (acs-2) or (acs-15) or (acs-18) or (acs-23)
   Note: Synonyms: none
proteins: F28F8.2, R07C3.4, R09E10.3, R09E10.4
citations:

95. Butanoyl-CoA:oxygen 2-oxidoreductase
   H+ + FAD + Butanoyl-CoA => FADH2 + Crotonoyl-CoA  (mitochondrion)
   Genes: (acdh-3) or (acdh-7) or (acdh-10) or (acdh-8)
   Note: Synonyms: none
proteins: K06A5.6, T25G12.5, T08G2.3, K05F1.3
citations:

96. carnitine butyryl coenzyme A transferase
   L-Carnitine + Butanoyl-CoA <=> O-Butanoylcarnitine + CoA  (mitochondrion)
   Genes: B0395.3
   Note: Synonyms: none
proteins: B0395.3
citations:

97. Butanoyl-CoA:oxygen 2-oxidoreductase
   H+ + FAD + Butanoyl-CoA => FADH2 + Crotonoyl-CoA  (mitochondrion)
   Genes: (acox-1.4) or (acox-1.1)
   Note: Synonyms: none
proteins: F08A8.4, MONOMER909-4062
citations:

98. octanoate:CoA-ligase
   ATP + CoA + octanoate => Diphosphate + H+ + AMP + Octanoyl-CoA (n-C8:0CoA)  (mitochondrion)
   Genes: (acs-2) or (acs-15) or (acs-18) or (acs-23)
   Note: Synonyms: none
proteins: F28F8.2, R07C3.4, R09E10.3, R09E10.4
citations:

99. carnitine ocanoyl CoA transferase
   L-Carnitine + Octanoyl-CoA (n-C8:0CoA) => L-octanoylcarnitine + CoA  (mitochondrion)
   Genes: cpt-1
   Note: Synonyms: none
proteins: Y46G5A.17
citations:

100. carnitine O-octanoyltransferase
   L-Carnitine + Octanoyl-CoA (n-C8:0CoA) <=> L-octanoylcarnitine + CoA  (mitochondrion)
   Genes: T20B3.1
   Note: Synonyms: none
proteins: T20B3.1
citations:

101. Octanoyl-CoA:oxygen 2-oxidoreductase
   H+ + FAD + Octanoyl-CoA (n-C8:0CoA) => FADH2 + trans-Oct-2-enoyl-CoA  (mitochondrion)
   Genes: (acox-1.4) or (acox-1.1)
   Note: Synonyms: none
proteins: F08A8.4, MONOMER909-4062
citations:

102. Octanoyl-CoA:oxygen 2-oxidoreductase
   H+ + FAD + Octanoyl-CoA (n-C8:0CoA) => FADH2 + trans-Oct-2-enoyl-CoA  (mitochondrion)
   Genes: (acdh-7) or (acdh-10) or (acdh-8)
   Note: Synonyms: none
proteins: T25G12.5, T08G2.3, K05F1.3
citations:

103. octanoate:CoA-ligase
   ATP + CoA + octanoate => Diphosphate + H+ + AMP + Octanoyl-CoA (n-C8:0CoA)  (cytosol)
   Genes: (acs-17) or (acs-2) or (acs-16) or (acs-16) or (acs-15) or (acs-18) or (acs-23) or (acs-3) or (acs-13) or (acs-14)
   Note: Synonyms: none
proteins: C46F4.2, F28F8.2, F37C12.7, F47G6.2, R07C3.4, R09E10.3, R09E10.4, T08B1.6, Y65B4BL.5, Y76A2B.3
citations:

104. carnitine ocanoyl CoA transferase
   L-Carnitine + Octanoyl-CoA (n-C8:0CoA) => L-octanoylcarnitine + CoA  (cytosol)
   Genes: (cpt-2) or (cpt-1)
   Note: Synonyms: none
proteins: R07H5.2, Y46G5A.17
citations:

105. carnitine O-octanoyltransferase
   L-Carnitine + Octanoyl-CoA (n-C8:0CoA) <=> L-octanoylcarnitine + CoA  (cytosol)
   Genes: T20B3.1
   Note: Synonyms: none
proteins: T20B3.1
citations:

106. Octanoyl-CoA:oxygen 2-oxidoreductase
   H+ + FAD + Octanoyl-CoA (n-C8:0CoA) => FADH2 + trans-Oct-2-enoyl-CoA  (cytosol)
   Genes: (acox-1.6) or (acox-3) or (F25C8.1) or (acox-1.4) or (acox-1.3) or (acox-1.2) or (acox-1.1) or (acox-1.5)
   Note: Synonyms: none
proteins: F59F4.1, F58F9.7, F25C8.1, F08A8.4, F08A8.3, F08A8.2, MONOMER909-4062, C48B4.1
citations:

107. Octanoyl-CoA:oxygen 2-oxidoreductase
   H+ + FAD + Octanoyl-CoA (n-C8:0CoA) => FADH2 + trans-Oct-2-enoyl-CoA  (cytosol)
   Genes: (acds-10) or (acdh-8)
   Note: Synonyms: none
proteins: K09H11.1, K05F1.3
citations:

108. lignoceroyl-CoA synthase
   ATP + CoA + lignocerate => tetracosanoyl-CoA + Diphosphate + H+ + AMP  (mitochondrion)
   Genes: (acs-20) or (acs-23) or (acs-18) or (acs-15) or (acs-2)
   Note: Synonyms: none
proteins: F28D1.9, R09E10.4, R09E10.3, R07C3.4, F28F8.2
citations:

109. enoyl-CoA hydratase
   H2O => (S)-3-hydroxyhexacosanoyl-CoA  (cytosol)
   Genes: (ech-3) or (ech-5) or (ech-7) or (ech-1.2) or (ech-1.1) or (ech-6)
   Note: Synonyms: none
proteins: F43H9.1, F56B3.5, Y105E8A.4, MONOMER909-4469, C29F3.1, T05G5.6
citations:

110. (S)-3-hydroxyacyl-CoA dehydrogenase
   (S)-3-hydroxyhexacosanoyl-CoA + NAD+ => 3-oxohexacosanoyl-CoA + H+ + NADH  (cytosol)
   Genes: (B0272.3) or (ech-8) or (ech-9) or (F54C8.1) or (hacd-1)
   Note: Synonyms: none
proteins: B0272.3, F01G10.2, F01G10.3, F54C8.1, R09B5.6
citations:

111. acetyl-CoA acyltransferase
   3-oxohexacosanoyl-CoA + CoA => tetracosanoyl-CoA + Acetyl-CoA  (cytosol)
   Genes: acaa-2
   Note: Synonyms: none
proteins: F53A2.7
citations:

112. acyl-CoA dehydrogenase
   tetracosanoyl-CoA + H+ + FAD => trans-tetracos-2-enoyl-CoA + FADH2  (cytosol)
   Genes: (acds-10) or (acdh-8)
   Note: Synonyms: none
proteins: K09H11.1, K05F1.3
citations:

113. enoyl-CoA hydratase
   trans-tetracos-2-enoyl-CoA + H2O => 3-hydroxytetracosanoyl-CoA  (cytosol)
   Genes: (ech-3) or (ech-5) or (ech-7) or (ech-1.2) or (ech-1.1) or (ech-6)
   Note: Synonyms: none
proteins: F43H9.1, F56B3.5, Y105E8A.4, MONOMER909-4469, C29F3.1, T05G5.6
citations:

114. 3-hydroxyacyl-CoA dehydrogenase
   3-hydroxytetracosanoyl-CoA + NAD+ => 3-oxotetracosanoyl-CoA + H+ + NADH  (cytosol)
   Genes: (B0272.3) or (ech-8) or (ech-9) or (F54C8.1) or (hacd-1)
   Note: Synonyms: none
proteins: B0272.3, F01G10.2, F01G10.3, F54C8.1, R09B5.6
citations:

115. acetyl-CoA acyltransferase
   3-oxotetracosanoyl-CoA + CoA => docosanoyl-CoA + Acetyl-CoA  (cytosol)
   Genes: acaa-2
   Note: Synonyms: none
proteins: F53A2.7
citations:

116. RXN909 225 c
   docosanoyl-CoA + L-Carnitine <=> CoA + docosanoylcarnitine  (cytosol)
   Genes: (cpt-2) or (cpt-1)
   Note: Synonyms: none
proteins: R07H5.2, Y46G5A.17
citations:

117. Docosanoyl-CoA dehydrogenase
   docosanoyl-CoA + H+ + FAD => trans-2-docos-enoyl-CoA + FADH2  (cytosol)
   Genes: (acds-10) or (acdh-8)
   Note: Synonyms: none
proteins: K09H11.1, K05F1.3
citations:

118. enoyl-CoA hydratase
   H2O + trans-2-docos-enoyl-CoA => 3-hydroxydocosanoyl-CoA  (cytosol)
   Genes: (ech-3) or (ech-5) or (ech-7) or (ech-1.2) or (ech-1.1) or (ech-6)
   Note: Synonyms: none
proteins: F43H9.1, F56B3.5, Y105E8A.4, MONOMER909-4469, C29F3.1, T05G5.6
citations:

119. 3-hydroxyacyl-CoA dehydrogenase
   3-hydroxydocosanoyl-CoA + NAD+ => H+ + NADH + 3-oxo-behenyl-CoA  (cytosol)
   Genes: (B0272.3) or (ech-8) or (ech-9) or (F54C8.1) or (hacd-1)
   Note: Synonyms: none
proteins: B0272.3, F01G10.2, F01G10.3, F54C8.1, R09B5.6
citations:

120. acetyl-CoA acyltransferase
   CoA + 3-oxo-behenyl-CoA => Acetyl-CoA + arachidoyl-CoA  (cytosol)
   Genes: acaa-2
   Note: Synonyms: none
proteins: F53A2.7
citations:

121. RXN909 224 c
   tetracosanoyl-CoA + L-Carnitine <=> CoA + tetracosanoylcarnitine  (cytosol)
   Genes: (cpt-2) or (cpt-1)
   Note: Synonyms: none
proteins: R07H5.2, Y46G5A.17
citations:

122. Acetoacetate--CoA ligase, EC 6.2.1.16
   Acetoacetate + ATP + CoA => Diphosphate + H+ + AMP + Acetoacetyl-CoA  (cytosol)
   Genes: sur-5
   Note: Synonyms: Acetoacetyl-CoA synthetase
proteins: K03A1.5
citations:

123. lignoceroyl-CoA synthase
   ATP + CoA + lignocerate => tetracosanoyl-CoA + Diphosphate + H+ + AMP  (cytosol)
   Genes: (acs-20) or (acs-14) or (acs-13) or (acs-3) or (acs-23) or (acs-18) or (acs-15) or (acs-16) or (acs-2) or (acs-17) or (acs-16)
   Note: Synonyms: none
proteins: F28D1.9, Y76A2B.3, Y65B4BL.5, T08B1.6, R09E10.4, R09E10.3, R07C3.4, F37C12.7, F28F8.2, C46F4.2, F47G6.2
citations:

124. Behenoyl-CoA synthase
   ATP + CoA + behenate => docosanoyl-CoA + Diphosphate + H+ + AMP  (cytosol)
   Genes: (acs-20) or (acs-14) or (acs-13) or (acs-3) or (acs-23) or (acs-18) or (acs-15) or (acs-16) or (acs-2) or (acs-17) or (acs-16)
   Note: Synonyms: none
proteins: F28D1.9, Y76A2B.3, Y65B4BL.5, T08B1.6, R09E10.4, R09E10.3, R07C3.4, F37C12.7, F28F8.2, C46F4.2, F47G6.2
citations:

125. Behenoyl-CoA synthase
   ATP + CoA + behenate => docosanoyl-CoA + Diphosphate + H+ + AMP  (mitochondrion)
   Genes: (acs-20) or (acs-23) or (acs-18) or (acs-15) or (acs-2)
   Note: Synonyms: none
proteins: F28D1.9, R09E10.4, R09E10.3, R07C3.4, F28F8.2
citations:

126. (S)-3-Hydroxytetradecanoyl-CoA:NAD+ oxidoreductase
   NAD+ + (S)-3-hydroxytetradecanoyl-CoA => H+ + NADH + 3-Oxotetradecanoyl-CoA  (mitochondrion)
   Genes: (B0272.3 or F54C8.1 or ech-8 or ech-9 or hacd-1) or (ech-1.2 or ech-1.1)
   Note: Synonyms: none
proteins: F54C8.1, F01G10.3, B0272.3
citations:

127. (S)-3-Hydroxytetradecanoyl-CoA:NAD+ oxidoreductase
   NAD+ + (S)-3-hydroxytetradecanoyl-CoA => H+ + NADH + 3-Oxotetradecanoyl-CoA  (cytosol)
   Genes: (hacd-1) or (F54C8.1) or (ech-9) or (ech-8) or (B0272.3)
   Note: Synonyms: none
proteins: R09B5.6, F54C8.1, F01G10.3, F01G10.2, B0272.3
citations:

128. myristate:CoA ligase
   ATP + CoA + tetradecanoate (n-C14:0) => Diphosphate + H+ + AMP + Tetradecanoyl-CoA (n-C14:0CoA)  (mitochondrion)
   Genes: (acs-2) or (acs-15) or (acs-18) or (acs-23)
   Note: Synonyms: none
proteins: F28F8.2, R07C3.4, R09E10.3, R09E10.4
citations:

129. carnitine O-myristoyltransferase
   L-Carnitine + Tetradecanoyl-CoA (n-C14:0CoA) <=> L-Myristoylcarnitine + CoA  (mitochondrion)
   Genes: cpt-1
   Note: Synonyms: none
proteins: Y46G5A.17
citations:

130. Tetradecanoyl-CoA:(acceptor) 2,3-oxidoreductase
   H+ + FAD + Tetradecanoyl-CoA (n-C14:0CoA) => FADH2 + trans-Tetradec-2-enoyl-CoA  (mitochondrion)
   Genes: (acox-1.4) or (acox-1.1)
   Note: Synonyms: none
proteins: F08A8.4, MONOMER909-4062
citations:

131. Tetradecanoyl-CoA:(acceptor) 2,3-oxidoreductase
   H+ + FAD + Tetradecanoyl-CoA (n-C14:0CoA) => FADH2 + trans-Tetradec-2-enoyl-CoA  (mitochondrion)
   Genes: (acdh-7) or (acdh-10) or (acdh-8)
   Note: Synonyms: none
proteins: T25G12.5, T08G2.3, K05F1.3
citations:

132. myristate:CoA ligase
   ATP + CoA + tetradecanoate (n-C14:0) => Diphosphate + H+ + AMP + Tetradecanoyl-CoA (n-C14:0CoA)  (cytosol)
   Genes: (acs-17) or (acs-16) or (acs-2) or (acs-16) or (acs-15) or (acs-18) or (acs-23) or (acs-3) or (acs-13) or (acs-14) or (acs-5) or (acs-4)
   Note: Synonyms: none
proteins: C46F4.2, F47G6.2, F28F8.2, F37C12.7, R07C3.4, R09E10.3, R09E10.4, T08B1.6, Y65B4BL.5, Y76A2B.3
citations:

133. carnitine O-myristoyltransferase
   L-Carnitine + Tetradecanoyl-CoA (n-C14:0CoA) <=> L-Myristoylcarnitine + CoA  (cytosol)
   Genes: (cpt-2) or (cpt-1)
   Note: Synonyms: none
proteins: R07H5.2, Y46G5A.17
citations:

134. Tetradecanoyl-CoA:(acceptor) 2,3-oxidoreductase
   H+ + FAD + Tetradecanoyl-CoA (n-C14:0CoA) => FADH2 + trans-Tetradec-2-enoyl-CoA  (cytosol)
   Genes: (acox-1.6) or (acox-3) or (F25C8.1) or (acox-1.4) or (acox-1.3) or (acox-1.2) or (acox-1.1) or (acox-1.5)
   Note: Synonyms: none
proteins: F59F4.1, F58F9.7, F25C8.1, F08A8.4, F08A8.3, F08A8.2, MONOMER909-4062, C48B4.1
citations:

135. Tetradecanoyl-CoA:(acceptor) 2,3-oxidoreductase
   H+ + FAD + Tetradecanoyl-CoA (n-C14:0CoA) => FADH2 + trans-Tetradec-2-enoyl-CoA  (cytosol)
   Genes: (acds-10) or (acdh-8)
   Note: Synonyms: none
proteins: K09H11.1, K05F1.3
citations:

Genes: cpt-1, cpt-2, acds-10, acdh-8, acs-17, acs-2, acs-16, acs-15, acs-18, acs-23, acs-3, acs-13, acs-14, acs-20, acdh-7, acdh-10, acox-1.4, acox-1.1, B0272.3, ech-8, ech-9, F54C8.1, hacd-1, acox-1.5, acox-1.2, acox-1.3, F25C8.1, acox-3, acox-1.6, B0395.3, ech-1.2, ech-1.1, acs-5, acs-4, T20B3.1, cpt-5, cpt-4, cpt-6, cpt-3, acdh-3, acaa-2, hadb-1, ech-3, ech-5, ech-7, ech-6, hpo-8, sur-5, T02G5.4, T02G5.7, kat-1

Subsystem: fatty acid degradation